Novobiocin biosynthesis - Sphingobium sp. SYK-6
KEGG pathway ssy00401
Organism: Sphingobium sp. SYK-6 (Prokaryotes > Bacteria > Alphaproteobacteria > Sphingobium)
Projected from a reference pathway through KEGG orthologs, so not all of it need apply to this organism.
Class: Metabolism > Biosynthesis of other secondary metabolites

## Reactions
  L-Tyrosine <=> 3-(4-Hydroxyphenyl)pyruvate. L-Tyrosine + 2-Oxoglutarate <=> 3-(4-Hydroxyphenyl)pyruvate + L-Glutamate (R00734, EC 2.6.1.1, 2.6.1.57, 2.6.1.9). Catalysed by aspartate aminotransferase: aspB (SLG_37020); histidinol-phosphate aminotransferase: hisC (SLG_02130), SLG_04260; aromatic-amino-acid transaminase: SLG_25710.
  Prephenate => 3-(4-Hydroxyphenyl)pyruvate. Prephenate + NAD+ <=> 3-(4-Hydroxyphenyl)pyruvate + CO2 + NADH + H+ (R01728, EC 1.3.1.12). Catalysed by cyclohexadieny/prephenate dehydrogenase: SLG_02140.
